Exchange and demand reactions in an organism or community that the file does not name
Subsystem of model_acido_gf2 (baliga-lab/3H11_R12_SynCom), a genome-scale metabolic model of an organism or community that the file does not name. It holds 102 reactions.

Boundary reactions, extracellular, both ways: H+; Cu2+; H2O; Na+; NH3; K+; Phosphate; Molybdate; Thiamin; Sulfate; Nitrate; Mg; Fe2+; Co2+; Acetate; Zn2+; Ca2+; Mn2+; Cl-.
Boundary reactions, extracellular, leaves the system: Fumarate; Nitrite; Succinate; L-methionine R-oxide; Pb; ARSENOBETAINE; PPi; Salicin; NO; Nitrous oxide; Cd2+; GLUM; D-Fructose; Glycerol-3-phosphate; L-Glutamate; Urea; L-Leucine; D-Mannitol; Ni2+; Maltose; L-Methionine; L-Histidine; Sucrose; Dulcose; Taurine; Spermidine; D-Methionine; N-Acetyl-D-glucosamine; Gly-Cys; Ursin; Putrescine; Allantoin; L-Arabinose; Amylotriose; Citrate; fe3; Cytosine; L-Aspartate; D-Mannose; BET; Phosphonate; L-Methionine S-oxide; D-Malate; D-Glucose; Fe(III)dicitrate; TRHL; D-Ribose; H2S2O3; L-Isoleucine; Vitamin B12; Uracil; L-Glutamine; L-Valine; Thymine; L-Malate; L-Lysine; tungstate; Glycerol; Calomide; Cbl; Maltohexaose; Hg2+; L-Threonine; L-Homoserine; N2; MTTL; Pyruvate; Tetrathionate; Methane; Formate; O2; CO2; Enterobactin; Fe-enterochlin; Ethanol; Acetaldehyde; D-Lactate; H2S; Sulfite; 5-Methylthio-D-ribose.
Boundary reactions, cytosol, leaves the system: S-Adenosyl-4-methylthio-2-oxobutanoate; 5'-Deoxyadenosine; Biomass.